halo_metacycmodel_80 (Halo-GEM): glutaryl-CoA degradation
Organism: an organism that the file does not name
3 reactions and 5 genes.

1. acetyl-CoA C-acetyltransferase;acetoacetyl-CoA thiolase;acetyl-CoA acetyltransferase;acetoacetyl-CoA beta-ketothiolase, EC 2.3.1.9
   2 acetyl-CoA <=> acetoacetyl-CoA + coenzyme A  (system)
   Genes: g2299 or g3280 or g3298

2. (S)-3-hydroxybutyryl-CoA dehydrogenase;hydroxybutyryl-coA dehydrogenase;(S)-3-hydroxybutanoyl-CoA dehydrogeanse, EC 1.1.1.35
   NAD+ + (S)-3-hydroxybutanoyl-CoA <=> acetoacetyl-CoA + NADH + H+  (system)
   Genes: g2964

3. crotonyl-CoA hydratase;(S)-3-hydroxybutanoyl-CoA hydratase;crotonase;(S)-3-hydroxybutanoyl-CoA hydro-lyase (crotonoyl-CoA-forming);3-hydroxybutyryl-CoA dehydratase, EC 4.2.1.150
   (S)-3-hydroxybutanoyl-CoA <=> crotonyl-CoA + H2O  (system)
   Genes: g2965